One subsystem of Automatically generated from KEGG database (eljungqvist/eciGEL), a genome-scale metabolic model of an organism or community that the file does not name: 9 reactions and 5 genes.

- Oxygen + Reduced FMN + Ethylnitronate => H2O + FMN + 2 H+ + Acetaldehyde + Nitrite in the cytosol. ethylnitronate:oxygen 2-oxidoreductase (nitrite-forming) (EC 1.13.12.16), encoded by IB49_01360. Included by getKEGGModelForOrganism (using HMMs)
- H2O + FMN + 2 H+ + Acetaldehyde + Nitrite => Oxygen + Reduced FMN + Ethylnitronate in the cytosol. ethylnitronate:oxygen 2-oxidoreductase (nitrite-forming) (reversible) (EC 1.13.12.16), encoded by IB49_01360. Included by getKEGGModelForOrganism (using HMMs)
- H2O + Nitrite + Quinone => Nitrate + Hydroquinone (C15603) in the cytosol. nitrite:quinone oxidoreductase (reversible) (EC 1.7.5.1), encoded by IB49_01145. Included by getKEGGModelForOrganism (using HMMs)
- 2 H+ + 2 Reduced ferredoxin + Nitrate => H2O + Nitrite + 2 Oxidized ferredoxin in the cytosol. nitrite:ferredoxin oxidoreductase (EC 1.7.7.2), encoded by IB49_01330. Included by getKEGGModelForOrganism (using HMMs)
- H2O + Nitrite + Quinone => Nitrate + Hydroquinone (C15603) in the cytosol. nitrite:quinone oxidoreductase (reversible) (EC 1.7.5.1), encoded by IB49_01150. Included by getKEGGModelForOrganism (using HMMs)
- Nitrate + Hydroquinone (C15603) => H2O + Nitrite + Quinone in the cytosol. nitrite:quinone oxidoreductase (EC 1.7.5.1), encoded by IB49_01145. Included by getKEGGModelForOrganism (using HMMs)
- H2O + Nitrite + Quinone => Nitrate + Hydroquinone (C15603) in the cytosol. nitrite:quinone oxidoreductase (reversible) (EC 1.7.5.1), encoded by IB49_01160. Included by getKEGGModelForOrganism (using HMMs)
- Nitrate + Hydroquinone (C15603) => H2O + Nitrite + Quinone in the cytosol. nitrite:quinone oxidoreductase (EC 1.7.5.1), encoded by IB49_01150. Included by getKEGGModelForOrganism (using HMMs)
- Nitrate + Hydroquinone (C15603) => H2O + Nitrite + Quinone in the cytosol. nitrite:quinone oxidoreductase (EC 1.7.5.1), encoded by IB49_01160. Included by getKEGGModelForOrganism (using HMMs)

Subsystem: Nitrogen metabolism